A KEGG organism pathway
Organism: Thiorhodovibrio litoralis (Prokaryotes > Bacteria > other Gammaproteobacteria > Thiorhodovibrio) (part 1 of 2)
Derived from the reference map by orthology, which does not show that the pathway is active here.

[Reaction sequence 1]
1) Malonyl-[acyl-carrier protein] => Malonyl-[acp] methyl ester. S-Adenosyl-L-methionine + Malonyl-[acyl-carrier protein] <=> S-Adenosyl-L-homocysteine + Malonyl-[acp] methyl ester (R09543, EC 2.1.1.197). Catalysed by malonyl-CoA O-methyltransferase: bioC (Thiosp_01557).
2) Malonyl-[acp] methyl ester => 3-Ketoglutaryl-[acp] methyl ester. Malonyl-[acp] methyl ester + Malonyl-[acyl-carrier protein] <=> 3-Ketoglutaryl-[acp] methyl ester + CO2 + Acyl-carrier protein (R10115, EC 2.3.1.179). Catalysed by 3-oxoacyl-[acyl-carrier-protein] synthase II: fabF (Thiosp_03760).
3) 3-Ketoglutaryl-[acp] methyl ester => 3-Hydroxyglutaryl-[acp] methyl ester. 3-Ketoglutaryl-[acp] methyl ester + NADPH + H+ <=> 3-Hydroxyglutaryl-[acp] methyl ester + NADP+ (R10116, EC 1.1.1.100). Catalysed by 3-oxoacyl-[acyl-carrier protein] reductase: fabG_2 (Thiosp_03762), fabG_3 (Thiosp_04008).
4) 3-Hydroxyglutaryl-[acp] methyl ester => Enoylglutaryl-[acp] methyl ester. 3-Hydroxyglutaryl-[acp] methyl ester <=> Enoylglutaryl-[acp] methyl ester + H2O (R10117, EC 4.2.1.59). Catalysed by 3-hydroxyacyl-[acyl-carrier-protein] dehydratase: fabZ (Thiosp_00660).
5) Enoylglutaryl-[acp] methyl ester => Glutaryl-[acp] methyl ester. Enoylglutaryl-[acp] methyl ester + NADPH + H+ <=> Glutaryl-[acp] methyl ester + NADP+ (R10118, EC 1.3.1.10). Catalysed by enoyl-[acyl-carrier protein] reductase I: fabI (Thiosp_04418).
6) Glutaryl-[acp] methyl ester => 3-Ketopimeloyl-[acp] methyl ester. Glutaryl-[acp] methyl ester + Malonyl-[acyl-carrier protein] <=> 3-Ketopimeloyl-[acp] methyl ester + CO2 + Acyl-carrier protein (R10119, EC 2.3.1.179). Catalysed by 3-oxoacyl-[acyl-carrier-protein] synthase II: fabF.
7) 3-Ketopimeloyl-[acp] methyl ester => 3-Hydroxypimeloyl-[acp] methyl ester. 3-Ketopimeloyl-[acp] methyl ester + NADPH + H+ <=> 3-Hydroxypimeloyl-[acp] methyl ester + NADP+ (R10120, EC 1.1.1.100). Catalysed by 3-oxoacyl-[acyl-carrier protein] reductase: fabG_2, fabG_3.
8) 3-Hydroxypimeloyl-[acp] methyl ester => Enoylpimeloyl-[acp] methyl ester. 3-Hydroxypimeloyl-[acp] methyl ester <=> Enoylpimeloyl-[acp] methyl ester + H2O (R10121, EC 4.2.1.59). Catalysed by 3-hydroxyacyl-[acyl-carrier-protein] dehydratase: fabZ.
9) Enoylpimeloyl-[acp] methyl ester => Pimeloyl-[acyl-carrier protein] methyl ester. Enoylpimeloyl-[acp] methyl ester + NADPH + H+ <=> Pimeloyl-[acyl-carrier protein] methyl ester + NADP+ (R10122, EC 1.3.1.10). Catalysed by enoyl-[acyl-carrier protein] reductase I: fabI.
10) Pimeloyl-[acyl-carrier protein] methyl ester => Pimeloyl-[acyl-carrier protein]. Pimeloyl-[acyl-carrier protein] methyl ester + H2O <=> Pimeloyl-[acyl-carrier protein] + Methanol (R09725, EC 3.1.1.85). Catalysed by pimeloyl-[acyl-carrier protein] methyl ester esterase: bioH (Thiosp_01558).

[Reaction sequence 2]
1) GTP => 2,5-Diamino-6-(5-phospho-D-ribosylamino)pyrimidin-4(3H)-one. GTP + 4 H2O <=> Formate + 2,5-Diamino-6-(5-phospho-D-ribosylamino)pyrimidin-4(3H)-one + 2 Orthophosphate (R00425, EC 3.5.4.25). Catalysed by 3,4-dihydroxy 2-butanone 4-phosphate synthase / GTP cyclohydrolase II: ribBA (Thiosp_00009).
2) 2,5-Diamino-6-(5-phospho-D-ribosylamino)pyrimidin-4(3H)-one => 5-Amino-6-(5'-phosphoribosylamino)uracil. 2,5-Diamino-6-(5-phospho-D-ribosylamino)pyrimidin-4(3H)-one + H2O <=> 5-Amino-6-(5'-phosphoribosylamino)uracil + Ammonia (R03459, EC 3.5.4.26). Catalysed by diaminohydroxyphosphoribosylaminopyrimidine deaminase / 5-amino-6-(5-phosphoribosylamino)uracil reductase: ribD_2 (Thiosp_02578).
3) 5-Amino-6-(5'-phosphoribosylamino)uracil => 5-Amino-6-(5'-phospho-D-ribitylamino)uracil. 5-Amino-6-(5'-phospho-D-ribitylamino)uracil + NADP+ <=> 5-Amino-6-(5'-phosphoribosylamino)uracil + NADPH + H+ (R03458, EC 1.1.1.193). Catalysed by diaminohydroxyphosphoribosylaminopyrimidine deaminase / 5-amino-6-(5-phosphoribosylamino)uracil reductase: ribD_2.
4) 5-Amino-6-(5'-phospho-D-ribitylamino)uracil => 5-Amino-6-(1-D-ribitylamino)uracil. 5-Amino-6-(5'-phospho-D-ribitylamino)uracil + H2O <=> 5-Amino-6-(1-D-ribitylamino)uracil + Orthophosphate (R07280, EC 3.1.3.104). Catalysed by FMN hydrolase / 5-amino-6-(5-phospho-D-ribitylamino)uracil phosphatase: yigB (Thiosp_01072).
5) New starting compound: D-Ribulose 5-phosphate => L-3,4-Dihydroxybutan-2-one 4-phosphate. D-Ribulose 5-phosphate <=> L-3,4-Dihydroxybutan-2-one 4-phosphate + Formate (R07281, EC 4.1.99.12). Catalysed by 3,4-dihydroxy 2-butanone 4-phosphate synthase / GTP cyclohydrolase II: ribBA.
6) 5-Amino-6-(1-D-ribitylamino)uracil + L-3,4-Dihydroxybutan-2-one 4-phosphate => 6,7-Dimethyl-8-(D-ribityl)lumazine. 5-Amino-6-(1-D-ribitylamino)uracil + L-3,4-Dihydroxybutan-2-one 4-phosphate <=> 6,7-Dimethyl-8-(D-ribityl)lumazine + 2 H2O + Orthophosphate (R04457, EC 2.5.1.78). Catalysed by 6,7-dimethyl-8-ribityllumazine synthase: ribH (Thiosp_00008).
7) 6,7-Dimethyl-8-(D-ribityl)lumazine => Riboflavin. 2 6,7-Dimethyl-8-(D-ribityl)lumazine <=> Riboflavin + 5-Amino-6-(1-D-ribitylamino)uracil (R00066, EC 2.5.1.9). Catalysed by riboflavin synthase: ribE (Thiosp_00010).
8) Riboflavin => FMN. ATP + Riboflavin <=> ADP + FMN (R00549, EC 2.7.1.26). Catalysed by riboflavin kinase / FMN adenylyltransferase: ribF (Thiosp_00730).
9) FMN => FAD. ATP + FMN <=> Diphosphate + FAD (R00161, EC 2.7.7.2). Catalysed by riboflavin kinase / FMN adenylyltransferase: ribF.

[Reaction sequence 3]
1) L-Glutamyl-tRNA(Glu) => (S)-4-Amino-5-oxopentanoate. L-Glutamyl-tRNA(Glu) + NADPH + H+ <=> (S)-4-Amino-5-oxopentanoate + tRNA(Glu) + NADP+ (R04109, EC 1.2.1.70). Catalysed by glutamyl-tRNA reductase: hemA (Thiosp_03450).
2) (S)-4-Amino-5-oxopentanoate => 5-Aminolevulinate. 5-Aminolevulinate <=> (S)-4-Amino-5-oxopentanoate (R02272, EC 5.4.3.8). Catalysed by glutamate-1-semialdehyde 2,1-aminomutase: hemL (Thiosp_01371).
3) 5-Aminolevulinate => Porphobilinogen. 2 5-Aminolevulinate <=> Porphobilinogen + 2 H2O (R00036, EC 4.2.1.24). Catalysed by porphobilinogen synthase: hemB (Thiosp_02790).
4) Porphobilinogen => Hydroxymethylbilane. 4 Porphobilinogen + H2O <=> Hydroxymethylbilane + 4 Ammonia (R00084, EC 2.5.1.61). Catalysed by hydroxymethylbilane synthase: hemC (Thiosp_02856).
5) Hydroxymethylbilane => Uroporphyrinogen III. Hydroxymethylbilane <=> Uroporphyrinogen III + H2O (R03165, EC 4.2.1.75). Catalysed by uroporphyrinogen-III synthase: hemD_1 (Thiosp_01692), hemD_2 (Thiosp_02857).
6) Uroporphyrinogen III => Precorrin 2. 2 S-Adenosyl-L-methionine + Uroporphyrinogen III <=> 2 S-Adenosyl-L-homocysteine + Precorrin 2 (R03194, EC 2.1.1.107). Catalysed by uroporphyrin-III C-methyltransferase / precorrin-2 dehydrogenase / sirohydrochlorin ferrochelatase: cysG (Thiosp_03276).
7) Precorrin 2 => Sirohydrochlorin. Precorrin 2 + NAD+ <=> Sirohydrochlorin + NADH + H+ (R03947, EC 1.3.1.76). Catalysed by uroporphyrin-III C-methyltransferase / precorrin-2 dehydrogenase / sirohydrochlorin ferrochelatase: cysG.
8) Sirohydrochlorin => Siroheme. Siroheme + 2 H+ <=> Fe2+ + Sirohydrochlorin (R02864, EC 4.99.1.4). Catalysed by uroporphyrin-III C-methyltransferase / precorrin-2 dehydrogenase / sirohydrochlorin ferrochelatase: cysG.

[Reaction sequence 4 (genes listed for only part of it)]
1) GTP => Formamidopyrimidine nucleoside triphosphate. GTP + H2O <=> Formamidopyrimidine nucleoside triphosphate (R00428, EC 3.5.4.16). Catalysed by GTP cyclohydrolase IB: folE2 (Thiosp_00207).
2) Formamidopyrimidine nucleoside triphosphate => 2,5-Diaminopyrimidine nucleoside triphosphate. Formamidopyrimidine nucleoside triphosphate + H2O <=> 2,5-Diaminopyrimidine nucleoside triphosphate + Formate (R05046, EC 3.5.4.16). Catalysed by GTP cyclohydrolase IB: folE2.
3) 2,5-Diaminopyrimidine nucleoside triphosphate <=> 2,5-Diamino-6-(5'-triphosphoryl-3',4'-trihydroxy-2'-oxopentyl)-amino-4-oxopyrimidine (R05048, EC 3.5.4.16). Catalysed by GTP cyclohydrolase IB: folE2.
4) 2,5-Diamino-6-(5'-triphosphoryl-3',4'-trihydroxy-2'-oxopentyl)-amino-4-oxopyrimidine => 7,8-Dihydroneopterin 3'-triphosphate. 7,8-Dihydroneopterin 3'-triphosphate + H2O <=> 2,5-Diamino-6-(5'-triphosphoryl-3',4'-trihydroxy-2'-oxopentyl)-amino-4-oxopyrimidine (R04639, EC 3.5.4.16). Catalysed by GTP cyclohydrolase IB: folE2.
5) 7,8-Dihydroneopterin 3'-triphosphate => Dihydroneopterin phosphate. 7,8-Dihydroneopterin 3'-triphosphate + H2O <=> Dihydroneopterin phosphate + Diphosphate (R04638, EC 3.6.1.67). Catalysed by dihydroneopterin triphosphate diphosphatase: nudB (Thiosp_00942).
6) Dihydroneopterin phosphate => 7,8-Dihydroneopterin. Reaction R04621. No gene is listed for this step.
7) 7,8-Dihydroneopterin => 6-(Hydroxymethyl)-7,8-dihydropterin. 7,8-Dihydroneopterin <=> Glycolaldehyde + 6-(Hydroxymethyl)-7,8-dihydropterin (R03504, EC 4.1.2.25). Catalysed by 7,8-dihydroneopterin aldolase/epimerase/oxygenase: folB (Thiosp_02546).
8) 6-(Hydroxymethyl)-7,8-dihydropterin => 6-Hydroxymethyl-7,8-dihydropterin diphosphate. ATP + 6-(Hydroxymethyl)-7,8-dihydropterin <=> AMP + 6-Hydroxymethyl-7,8-dihydropterin diphosphate (R03503, EC 2.7.6.3). Catalysed by 2-amino-4-hydroxy-6-hydroxymethyldihydropteridine diphosphokinase: folK_1 (Thiosp_01575), folK_2 (Thiosp_02547).
9) From the product of step 7: 6-(Hydroxymethyl)-7,8-dihydropterin => Dihydropteroate. 6-(Hydroxymethyl)-7,8-dihydropterin + 4-Aminobenzoate <=> Dihydropteroate + H2O (R03066, EC 2.5.1.15). Catalysed by dihydropteroate synthase: folP (Thiosp_02358).
10) From the product of step 8: 6-Hydroxymethyl-7,8-dihydropterin diphosphate => Dihydropteroate. 6-Hydroxymethyl-7,8-dihydropterin diphosphate + 4-Aminobenzoate <=> Diphosphate + Dihydropteroate (R03067, EC 2.5.1.15). Catalysed by dihydropteroate synthase: folP.
11) Dihydropteroate => Dihydrofolate. ATP + Dihydropteroate + L-Glutamate <=> ADP + Orthophosphate + Dihydrofolate (R02237, EC 6.3.2.12, 6.3.2.17). Catalysed by dihydrofolate synthase / folylpolyglutamate synthase: folC (Thiosp_02559).
12) Dihydrofolate <=> Tetrahydrofolate. Tetrahydrofolate + NAD+ <=> Dihydrofolate + NADH + H+ (R00936, EC 1.5.1.3). Catalysed by dihydrofolate reductase: dhfrIII (Thiosp_02799). Alternatively: Tetrahydrofolate + NADP+ <=> Dihydrofolate + NADPH + H+ (R00939, EC 1.5.1.3). Catalysed by dihydrofolate reductase: dhfrIII.

[Reaction sequence 5]
1) UMP <=> UDP. ATP + UMP <=> ADP + UDP (R00158, EC 2.7.4.22). Catalysed by uridylate kinase: pyrH (Thiosp_00651).
2) UDP <=> UTP. ATP + UDP <=> ADP + UTP (R00156, EC 2.7.4.6). Catalysed by nucleoside-diphosphate kinase: ndk (Thiosp_04214).
3) UTP => CTP. ATP + UTP + Ammonia <=> ADP + Orthophosphate + CTP (R00571, EC 6.3.4.2). Catalysed by CTP synthase: pyrG (Thiosp_02305). Alternatively: ATP + UTP + L-Glutamine + H2O <=> ADP + Orthophosphate + CTP + L-Glutamate (R00573, EC 6.3.4.2). Catalysed by CTP synthase: pyrG.
4) CTP <=> CDP. ATP + CDP <=> ADP + CTP (R00570, EC 2.7.4.6). Catalysed by nucleoside-diphosphate kinase: ndk.

[Reaction sequence 6]
1) L-Aspartate => Iminoaspartate. L-Aspartate + Oxygen <=> Iminoaspartate + Hydrogen peroxide (R00481, EC 1.4.3.16). Catalysed by L-aspartate oxidase: nadB (Thiosp_02585).
2) Iminoaspartate => Quinolinate. Quinolinate + 2 H2O + Orthophosphate <=> Iminoaspartate + Glycerone phosphate (R04292, EC 2.5.1.72). Catalysed by quinolinate synthase: nadA (Thiosp_04471).
3) Quinolinate => Nicotinate D-ribonucleotide. Nicotinate D-ribonucleotide + Diphosphate + CO2 <=> Quinolinate + 5-Phospho-alpha-D-ribose 1-diphosphate (R03348, EC 2.4.2.19). Catalysed by nicotinate-nucleotide pyrophosphorylase (carboxylating): nadC_1 (Thiosp_02270).
4) Nicotinate D-ribonucleotide => Deamino-NAD+. ATP + Nicotinate D-ribonucleotide <=> Diphosphate + Deamino-NAD+ (R03005, EC 2.7.7.18). Catalysed by nicotinate-nucleotide adenylyltransferase: nadD (Thiosp_02956).
5) Deamino-NAD+ => NAD+. ATP + Deamino-NAD+ + L-Glutamine + H2O <=> AMP + Diphosphate + NAD+ + L-Glutamate (R00257, EC 6.3.5.1). Catalysed by NAD+ synthase (glutamine-hydrolysing): nadE (Thiosp_02419).

[Reaction sequence 7]
1) Pantothenate => D-4'-Phosphopantothenate. ATP + Pantothenate <=> ADP + D-4'-Phosphopantothenate (R03018, EC 2.7.1.33). Catalysed by type III pantothenate kinase: coaX (Thiosp_03897).
2) D-4'-Phosphopantothenate => (R)-4'-Phosphopantothenoyl-L-cysteine. CTP + D-4'-Phosphopantothenate + L-Cysteine <=> CMP + Diphosphate + (R)-4'-Phosphopantothenoyl-L-cysteine (R04231, EC 6.3.2.5). Catalysed by phosphopantothenoylcysteine decarboxylase / phosphopantothenate---cysteine ligase: coaBC (Thiosp_00617).
3) (R)-4'-Phosphopantothenoyl-L-cysteine => Pantetheine 4'-phosphate. (R)-4'-Phosphopantothenoyl-L-cysteine <=> Pantetheine 4'-phosphate + CO2 (R03269, EC 4.1.1.36). Catalysed by phosphopantothenoylcysteine decarboxylase / phosphopantothenate---cysteine ligase: coaBC.
4) Pantetheine 4'-phosphate => Dephospho-CoA. ATP + Pantetheine 4'-phosphate <=> Diphosphate + Dephospho-CoA (R03035, EC 2.7.7.3). Catalysed by pantetheine-phosphate adenylyltransferase: coaD (Thiosp_04566).
5) Dephospho-CoA => CoA. ATP + Dephospho-CoA <=> ADP + CoA (R00130, EC 2.7.1.24). Catalysed by dephospho-CoA kinase: coaE (Thiosp_03624).

[Reaction sequence 8]
1) Pimeloyl-[acyl-carrier protein] => 8-Amino-7-oxononanoate. Pimeloyl-[acyl-carrier protein] + L-Alanine <=> 8-Amino-7-oxononanoate + Acyl-carrier protein + CO2 (R10124, EC 2.3.1.47). Catalysed by 8-amino-7-oxononanoate synthase: bioF (Thiosp_01559).
2) New starting compound: Pimeloyl-CoA => 8-Amino-7-oxononanoate. Pimeloyl-CoA + L-Alanine <=> 8-Amino-7-oxononanoate + CoA + CO2 (R03210, EC 2.3.1.47). Catalysed by 8-amino-7-oxononanoate synthase: bioF.
3) 8-Amino-7-oxononanoate => 7,8-Diaminononanoate. S-Adenosyl-L-methionine + 8-Amino-7-oxononanoate <=> S-Adenosyl-4-methylthio-2-oxobutanoate + 7,8-Diaminononanoate (R03231, EC 2.6.1.62). Catalysed by adenosylmethionine---8-amino-7-oxononanoate aminotransferase: bioA (Thiosp_00669).
4) 7,8-Diaminononanoate => Dethiobiotin. ATP + 7,8-Diaminononanoate + CO2 <=> ADP + Orthophosphate + Dethiobiotin (R03182, EC 6.3.3.3). Catalysed by dethiobiotin synthetase: bioD1 (Thiosp_01556).
5) Dethiobiotin => Biotin. Dethiobiotin + Sulfur donor + 2 S-Adenosyl-L-methionine + 2 e- + 2 H+ <=> Biotin + 2 L-Methionine + 2 5'-Deoxyadenosine (R01078, EC 2.8.1.6). Catalysed by biotin synthase: bioB (Thiosp_01560).

[Reaction sequence 9]
1) GTP => (8S)-3',8-Cyclo-7,8-dihydroguanosine 5'-triphosphate. GTP + S-Adenosyl-L-methionine + Reduced acceptor <=> (8S)-3',8-Cyclo-7,8-dihydroguanosine 5'-triphosphate + 5'-Deoxyadenosine + L-Methionine + Acceptor (R09394, EC 4.1.99.22). Catalysed by GTP 3',8-cyclase: moaA (Thiosp_04188).
2) (8S)-3',8-Cyclo-7,8-dihydroguanosine 5'-triphosphate => Precursor Z. (8S)-3',8-Cyclo-7,8-dihydroguanosine 5'-triphosphate + H2O <=> Precursor Z + Diphosphate (R11372, EC 4.6.1.17). Catalysed by cyclic pyranopterin monophosphate synthase: moaC1 (Thiosp_04388).
3) Precursor Z => Molybdopterin. Precursor Z + 2 Thiocarboxy-[sulfur-carrier protein] <=> Molybdopterin + 2 Sulfur-carrier protein (R09395, EC 2.8.1.12). Catalysed by molybdopterin synthase catalytic subunit: moaE (Thiosp_03094).
4) Molybdopterin => Adenylated molybdopterin. ATP + Molybdopterin <=> Diphosphate + Adenylated molybdopterin (R09726, EC 2.7.7.75). Catalysed by molybdopterin adenylyltransferase: moaB (Thiosp_02806).
5) Adenylated molybdopterin => Molybdoenzyme molybdenum cofactor. Adenylated molybdopterin + Molybdate <=> Molybdoenzyme molybdenum cofactor + AMP + H2O (R09735, EC 2.10.1.1). Catalysed by molybdopterin molybdotransferase: moeA (Thiosp_02807).

[Reaction sequence 10]
1) IMP => N6-(1,2-Dicarboxyethyl)-AMP. GTP + IMP + L-Aspartate <=> GDP + Orthophosphate + N6-(1,2-Dicarboxyethyl)-AMP (R01135, EC 6.3.4.4). Catalysed by adenylosuccinate synthase: purA (Thiosp_03771).
2) N6-(1,2-Dicarboxyethyl)-AMP => AMP. N6-(1,2-Dicarboxyethyl)-AMP <=> Fumarate + AMP (R01083, EC 4.3.2.2). Catalysed by adenylosuccinate lyase: purB (Thiosp_01406).
3) AMP => ADP. ATP + AMP <=> 2 ADP (R00127, EC 2.7.4.3). Catalysed by adenylate kinase: adk (Thiosp_00532).
4) ADP => ATP. ATP + NDP <=> ADP + Nucleoside triphosphate (R00331, EC 2.7.4.6). Catalysed by nucleoside-diphosphate kinase: ndk.

[Reaction sequence 11]
1) Octanoyl-[acp] => [Lipoyl-carrier protein E2]-N6-octanoyl-L-lysine. Octanoyl-[acp] + Lipoyl-carrier protein E2 <=> [Lipoyl-carrier protein E2]-N6-octanoyl-L-lysine + Acyl-carrier protein (R12427, EC 2.3.1.181). Catalysed by lipoyl(octanoyl) transferase: lipB (Thiosp_00225).
2) [Lipoyl-carrier protein E2]-N6-octanoyl-L-lysine => Enzyme N6-(dihydrolipoyl)lysine. [Lipoyl-carrier protein E2]-N6-octanoyl-L-lysine + [Fe-S] cluster scaffold protein carrying a [4Fe-4S]2+ cluster + 2 S-Adenosyl-L-methionine + 2 Reduced [2Fe-2S] ferredoxin + 8 H+ <=> Enzyme N6-(dihydrolipoyl)lysine + [Fe-S] cluster scaffold protein + 2 Hydrogen sulfide + 4 Fe2+ + 2 L-Methionine + 2 5'-Deoxyadenosine + 2 Oxidized [2Fe-2S] ferredoxin (R12423, EC 2.8.1.8). Catalysed by lipoyl synthase: lipA (Thiosp_00407).
3) From the substrate of step 1: Octanoyl-[acp] => [Glycine cleavage system H]-N6-octanoyl-L-lysine. Octanoyl-[acp] + Glycine cleavage system H <=> [Glycine cleavage system H]-N6-octanoyl-L-lysine + Acyl-carrier protein (R12428, EC 2.3.1.181). Catalysed by lipoyl(octanoyl) transferase: lipB.
4) [Glycine cleavage system H]-N6-octanoyl-L-lysine => Dihydrolipoylprotein. [Glycine cleavage system H]-N6-octanoyl-L-lysine + [Fe-S] cluster scaffold protein carrying a [4Fe-4S]2+ cluster + 2 S-Adenosyl-L-methionine + 2 Reduced [2Fe-2S] ferredoxin + 8 H+ <=> Dihydrolipoylprotein + [Fe-S] cluster scaffold protein + 2 Hydrogen sulfide + 4 Fe2+ + 2 L-Methionine + 2 5'-Deoxyadenosine + 2 Oxidized [2Fe-2S] ferredoxin (R12424, EC 2.8.1.8). Catalysed by lipoyl synthase: lipA.

[Reaction sequence 12]
1) L-Glutamate => gamma-L-Glutamyl-L-cysteine. ATP + L-Glutamate + L-Cysteine <=> ADP + Orthophosphate + gamma-L-Glutamyl-L-cysteine (R00894, EC 6.3.2.2). Catalysed by glutamate---cysteine ligase: gshA (Thiosp_00940).
2) gamma-L-Glutamyl-L-cysteine => Glutathione. ATP + gamma-L-Glutamyl-L-cysteine + Glycine <=> ADP + Orthophosphate + Glutathione (R00497, EC 6.3.2.3). Catalysed by glutathione synthase: gshB (Thiosp_04274).

[Reaction sequence 13 (genes listed for only part of it)]
1) Uroporphyrinogen III => Precorrin 2. Reaction R03194 (cysG), as in step 6 of reaction sequence 3.
2) Precorrin 2 => Sirohydrochlorin. Reaction R03947 (cysG), as in step 7 of reaction sequence 3.
3) Sirohydrochlorin => Cobalt-sirohydrochlorin. Reaction R05807. No gene is listed for this step.
4) Cobalt-sirohydrochlorin => Cobalt-factor III. Cobalt-sirohydrochlorin + S-Adenosyl-L-methionine <=> Cobalt-factor III + S-Adenosyl-L-homocysteine (R05808, EC 2.1.1.151). Catalysed by precorrin-2/cobalt-factor-2 C20-methyltransferase: cobI (Thiosp_04076).
5) Cobalt-factor III => Cobalt-precorrin 4. S-Adenosyl-L-methionine + Cobalt-factor III + Reduced acceptor <=> S-Adenosyl-L-homocysteine + Cobalt-precorrin 4 + Acceptor (R11580, EC 2.1.1.272). Catalysed by cobalt-precorrin 5A hydrolase / cobalt-factor III methyltransferase / precorrin-3B C17-methyltransferase: cobJ (Thiosp_04077).
6) Cobalt-precorrin 4 => Cobalt-precorrin 5A. Cobalt-precorrin 4 + S-Adenosyl-L-methionine <=> Cobalt-precorrin 5A + S-Adenosyl-L-homocysteine (R05810, EC 2.1.1.271). Catalysed by precorrin-4/cobalt-precorrin-4 C11-methyltransferase: cbiF (Thiosp_04081).
7) Cobalt-precorrin 5A => Cobalt-precorrin 5B. Cobalt-precorrin 5A + H2O <=> Cobalt-precorrin 5B + Acetaldehyde (R07772, EC 3.7.1.12). Catalysed by cobalt-precorrin 5A hydrolase / cobalt-factor III methyltransferase / precorrin-3B C17-methyltransferase: cobJ.
8) Cobalt-precorrin 5B => Cobalt-precorrin 6. Reaction R07773. No gene is listed for this step.
9) Cobalt-precorrin 6 => Cobalt-dihydro-precorrin 6. Cobalt-precorrin 6 + NADH + H+ <=> Cobalt-dihydro-precorrin 6 + NAD+ (R05812, EC 1.3.1.106). Catalysed by precorrin-6A/cobalt-precorrin-6A reductase: cobK (Thiosp_04078).
10) Cobalt-dihydro-precorrin 6 => Cobalt-precorrin 7. Cobalt-dihydro-precorrin 6 + S-Adenosyl-L-methionine <=> Cobalt-precorrin 7 + S-Adenosyl-L-homocysteine + CO2 (R07774, EC 2.1.1.196). Catalysed by precorrin-6B C5,15-methyltransferase / cobalt-precorrin-6B C5,C15-methyltransferase: cobL (Thiosp_04071).
11) Cobalt-precorrin 7 => Cobalt-precorrin 8. Cobalt-precorrin 7 + S-Adenosyl-L-methionine <=> Cobalt-precorrin 8 + S-Adenosyl-L-homocysteine (R07775, EC 2.1.1.289). Catalysed by precorrin-6B C5,15-methyltransferase / cobalt-precorrin-6B C5,C15-methyltransferase: cobL.
12) Cobalt-precorrin 8 <=> Cobyrinate (R05814, EC 5.4.99.60). Catalysed by precorrin-8X/cobalt-precorrin-8 methylmutase: cobH (Thiosp_04075).
13) Cobyrinate => Cob(II)yrinate a,c diamide. Cobyrinate + 2 L-Glutamine + 2 ATP + 2 H2O <=> Cob(II)yrinate a,c diamide + 2 L-Glutamate + 2 ADP + 2 Orthophosphate (R05815, EC 6.3.5.11). Catalysed by cobyrinic acid a,c-diamide synthase: dsrP (Thiosp_04046), cobB_2 (Thiosp_04072).

[Reaction sequence 14 (genes listed for only part of it)]
1) L-Glutamate => L-Glutamyl-tRNA(Glu). tRNA(Glu) + L-Glutamate + ATP <=> L-Glutamyl-tRNA(Glu) + Diphosphate + AMP (R05578, EC 6.1.1.17). Catalysed by glutamyl-tRNA synthetase: gltX (Thiosp_00803).
2) L-Glutamyl-tRNA(Glu) => (S)-4-Amino-5-oxopentanoate. Reaction R04109 (hemA), as in step 1 of reaction sequence 3.
3) (S)-4-Amino-5-oxopentanoate => 5-Aminolevulinate. Reaction R02272 (hemL), as in step 2 of reaction sequence 3.
4) 5-Aminolevulinate => Porphobilinogen. Reaction R00036 (hemB), as in step 3 of reaction sequence 3.
5) Porphobilinogen => Hydroxymethylbilane. Reaction R00084 (hemC), as in step 4 of reaction sequence 3.
6) Hydroxymethylbilane => Uroporphyrinogen III. Reaction R03165 (hemD_1, hemD_2), as in step 5 of reaction sequence 3.
7) Uroporphyrinogen III => Coproporphyrinogen III. Uroporphyrinogen III <=> Coproporphyrinogen III + 4 CO2 (R03197, EC 4.1.1.37). Catalysed by uroporphyrinogen decarboxylase: hemE_1 (Thiosp_01548).
8) Coproporphyrinogen III => Protoporphyrinogen IX. Coproporphyrinogen III + Oxygen <=> Protoporphyrinogen IX + 2 CO2 + 2 H2O (R03220, EC 1.3.3.3). Catalysed by coproporphyrinogen III oxidase: hemF (Thiosp_01856). Alternatively: Coproporphyrinogen III + 2 S-Adenosyl-L-methionine <=> Protoporphyrinogen IX + 2 CO2 + 2 L-Methionine + 2 5'-Deoxyadenosine (R06895, EC 1.3.98.3). Catalysed by oxygen-independent coproporphyrinogen III oxidase: hemN_1 (Thiosp_00537), hemN_2 (Thiosp_00723).
9) Protoporphyrinogen IX => Protoporphyrin. Reaction R03222 or R09489 or R12605. No gene is listed for this step.
10) Protoporphyrin => Heme. Protoporphyrin + Fe2+ <=> Heme + 2 H+ (R00310, EC 4.98.1.1). Catalysed by protoporphyrin/coproporphyrin ferrochelatase: hemH (Thiosp_03087).

[Reaction sequence 15 (genes listed for only part of it)]
1) Uroporphyrinogen III => Precorrin 2. Reaction R03194 (cysG), as in step 6 of reaction sequence 3.
2) Precorrin 2 => Precorrin 3A. S-Adenosyl-L-methionine + Precorrin 2 <=> S-Adenosyl-L-homocysteine + Precorrin 3A + H+ (R03948, EC 2.1.1.130). Catalysed by precorrin-2/cobalt-factor-2 C20-methyltransferase: cobI.
3) Precorrin 3A => Precorrin 3B. Reaction R05217. No gene is listed for this step.
4) Precorrin 3B => Precorrin 4. S-Adenosyl-L-methionine + Precorrin 3B <=> S-Adenosyl-L-homocysteine + Precorrin 4 (R05180, EC 2.1.1.131). Catalysed by cobalt-precorrin 5A hydrolase / cobalt-factor III methyltransferase / precorrin-3B C17-methyltransferase: cobJ.
5) Precorrin 4 => Precorrin 5. S-Adenosyl-L-methionine + Precorrin 4 <=> S-Adenosyl-L-homocysteine + Precorrin 5 (R05181, EC 2.1.1.133). Catalysed by precorrin-4/cobalt-precorrin-4 C11-methyltransferase: cbiF.
6) Precorrin 5 => Precorrin 6X. Precorrin 6X + Acetate + S-Adenosyl-L-homocysteine <=> Precorrin 5 + S-Adenosyl-L-methionine + H2O (R05219, EC 2.1.1.152). Catalysed by precorrin-6A synthase: Thiosp_04073.
7) Precorrin 6X => Precorrin 6Y. Precorrin 6Y + NADP+ <=> Precorrin 6X + NADPH + H+ (R05150, EC 1.3.1.54). Catalysed by precorrin-6A/cobalt-precorrin-6A reductase: cobK.

The pathway described above: Biosynthesis of cofactors - Thiorhodovibrio litoralis
KEGG pathway tlr01240
Class: Pathway map
